Cardiolipin Biosynthesis CL(10:0/i-17:0/i-18:0/i-19:0) (SMP0256408)

Organism: Mus musculus
Category: Metabolite Pathway / Metabolic

Summary
Cardiolipin (CL) is an important component of the inner mitochondrial membrane where it constitutes about 20% of the total lipid composition. It is essential for the optimal function of numerous enzymes that are involved in mitochondrial energy metabolism (Wikipedia). Cardiolipin biosynthesis occurs mainly in the mitochondria, but there also exists an alternative synthesis route for CDP-diacylglycerol that takes place in the endoplasmic reticulum. This second route may supplement this pathway. All membrane-localized enzymes are coloured dark green in the image. First, dihydroxyacetone phosphate (or glycerone phosphate) from glycolysis is used by the cytosolic enzyme glycerol-3-phosphate dehydrogenase [NAD(+)] to synthesize sn-glycerol 3-phosphate. Second, the mitochondrial outer membrane enzyme glycerol-3-phosphate acyltransferase esterifies an acyl-group to the sn-1 position of sn-glycerol 3-phosphate to form 1-acyl-sn-glycerol 3-phosphate (lysophosphatidic acid or LPA). Third, the enzyme 1-acyl-sn-glycerol-3-phosphate acyltransferase converts LPA into phosphatidic acid (PA or 1,2-diacyl-sn-glycerol 3-phosphate) by esterifying an acyl-group to the sn-2 position of the glycerol backbone. PA is then transferred to the inner mitochondrial membrane to continue cardiolipin synthesis. Fourth, magnesium-dependent phosphatidate cytidylyltransferase catalyzes the conversion of PA into CDP-diacylglycerol. Fifth, CDP-diacylglycerol--glycerol-3-phosphate 3-phosphatidyltransferase synthesizes phosphatidylglycerophosphate (PGP). Sixth, phosphatidylglycerophosphatase and protein-tyrosine phosphatase dephosphorylates PGP to form phosphatidylglycerol (PG). Last, cardiolipin synthase catalyzes the synthesis of cardiolipin by transferring a phosphatidyl group from a second CDP-diacylglycerol to PG. It requires a divalent metal cation cofactor.

Reactions among these elements
1. Dihydroxyacetone phosphate + NADH => Glycerol 3-phosphate + NAD; enzyme: Glycerol-3-phosphate dehydrogenase [NAD(+)], cytoplasmic (Gpd1)
2. Decanoyl-CoA + Glycerol 3-phosphate => Coenzyme A + LysoPA(10:0/0:0); enzyme: Glycerol-3-phosphate acyltransferase (Gpam), glycerol-3-phosphate acyltransferase
3. LysoPA(10:0/0:0) + Isoheptadecanoyl-CoA => Coenzyme A + PA(10:0/i-17:0); enzyme: 1-Acyl-sn-glycerol-3-phosphate acyltransferase epsilon

Proteins
Glycerol-3-phosphate dehydrogenase [NAD(+)], cytoplasmic (Gpd1, P13707); Glycerol-3-phosphate dehydrogenase [NAD(+)], cytoplasmic (Gpd1, Q5DTS5); 1-Acyl-sn-glycerol-3-phosphate acyltransferase epsilon (Agpat5, Q9D1E8); 1-acyl-sn-glycerol-3-phosphate acyltransferase epsilon (Agpat5, Q8CGN6); Phosphatidate cytidylyltransferase 2 (Cds2, Q99L43); Phosphatidate cytidylyltransferase 2 (Cds2, Q6NSU1); CDP-diacylglycerol--glycerol-3-phosphate 3-phosphatidyltransferase, mitochondrial (Pgs1, Q8BHF7); CDP-diacylglycerol--glycerol-3-phosphate 3-phosphatidyltransferase, mitochondrial (Pgs1, Q8R4R7); Phosphatidylglycerophosphatase and protein-tyrosine phosphatase 1 (Ptpmt1, Q66GT5); Phosphatidylglycerophosphatase and protein-tyrosine phosphatase 1 (Ptpmt1, Q9D622); Glycerol-3-phosphate acyltransferase; Cardiolipin synthase

Genes in the diagram
Gpam, Crls1

Metabolites
CDP-DG(i-18:0/i-19:0); Coenzyme A; Cytidine monophosphate; Cytidine triphosphate; Decanoyl-CoA; Dihydroxyacetone phosphate; Glycerol 3-phosphate; Hydrogen Ion; Isoheptadecanoyl-CoA; LysoPA(10:0/0:0); NAD; NADH; PA(10:0/i-17:0); PG(16:0/16:0); Phosphate; Pyrophosphate; Water

References
PMID 3027100, PMID 3755721, PMID 3015943, PMID 1721057, PMID 16682971, PMID 16141072